Pathway: Riboflavin metabolism - Microbulbifer sp. SH-1
KEGG pathway micl00740
Organism: Microbulbifer sp. SH-1 (Prokaryotes > Bacteria > other Gammaproteobacteria > Microbulbifer)
Genes are placed on KEGG's reference pathway by orthology. The organism may not use every step.
Only part of this genome's gene assignments is listed here.
Class: Metabolism > Metabolism of cofactors and vitamins

Reactions:
* GTP => 2,5-Diamino-6-(5-phospho-D-ribosylamino)pyrimidin-4(3H)-one. GTP + 4 H2O <=> Formate + 2,5-Diamino-6-(5-phospho-D-ribosylamino)pyrimidin-4(3H)-one + 2 Orthophosphate (R00425, EC 3.5.4.25). Catalysed by GTP cyclohydrolase II: ribA (GNX18_17420); 3,4-dihydroxy 2-butanone 4-phosphate synthase / GTP cyclohydrolase II: ribB (GNX18_17390).
* 2,5-Diamino-6-(5-phospho-D-ribosylamino)pyrimidin-4(3H)-one => 5-Amino-6-(5'-phosphoribosylamino)uracil. 2,5-Diamino-6-(5-phospho-D-ribosylamino)pyrimidin-4(3H)-one + H2O <=> 5-Amino-6-(5'-phosphoribosylamino)uracil + Ammonia (R03459, EC 3.5.4.26). Catalysed by diaminohydroxyphosphoribosylaminopyrimidine deaminase / 5-amino-6-(5-phosphoribosylamino)uracil reductase: ribD (GNX18_17380).
* 5-Amino-6-(5'-phosphoribosylamino)uracil => 5-Amino-6-(5'-phospho-D-ribitylamino)uracil. 5-Amino-6-(5'-phospho-D-ribitylamino)uracil + NADP+ <=> 5-Amino-6-(5'-phosphoribosylamino)uracil + NADPH + H+ (R03458, EC 1.1.1.193). Catalysed by diaminohydroxyphosphoribosylaminopyrimidine deaminase / 5-amino-6-(5-phosphoribosylamino)uracil reductase: ribD.
* D-Ribulose 5-phosphate => L-3,4-Dihydroxybutan-2-one 4-phosphate. D-Ribulose 5-phosphate <=> L-3,4-Dihydroxybutan-2-one 4-phosphate + Formate (R07281, EC 4.1.99.12). Catalysed by 3,4-dihydroxy 2-butanone 4-phosphate synthase / GTP cyclohydrolase II: ribB.
* 5-Amino-6-(1-D-ribitylamino)uracil + L-3,4-Dihydroxybutan-2-one 4-phosphate => 6,7-Dimethyl-8-(D-ribityl)lumazine. 5-Amino-6-(1-D-ribitylamino)uracil + L-3,4-Dihydroxybutan-2-one 4-phosphate <=> 6,7-Dimethyl-8-(D-ribityl)lumazine + 2 H2O + Orthophosphate (R04457, EC 2.5.1.78). Catalysed by 6,7-dimethyl-8-ribityllumazine synthase: ribE (GNX18_17395).
